Alanine and Aspartate Metabolism in an organism or community that the file does not name
Subsystem of GCF_964251825.1 (pascalaldo/bigg_models_data), a genome-scale metabolic model of an organism or community that the file does not name. It holds 9 reactions and 16 genes.
The model file names no subsystems; reactions are grouped by the subsystem or pathway that their identifiers have in BiGG, VMH, KEGG or MetaCyc, so a group may be only a fragment of its pathway.

1. Alanine racemase (ALAR), EC 5.1.1.1
   L-Alanine ⇌ D-Alanine  (cytosol)
   Genes: CLOINNGCF_964251825_02280 or CLOINNGCF_964251825_05970 or CLOINNGCF_964251825_17125 or CLOINNGCF_964251825_17235
   Rhea 20249, 20250; KEGG R00401; MetaNetX MNXR95693

2. L-alanine transaminase (ALATA_L), EC 2.6.1.2
   2-Oxoglutarate + L-Alanine ⇌ L-Glutamate + Pyruvate  (cytosol)
   Genes: CLOINNGCF_964251825_04540 or CLOINNGCF_964251825_16150
   Rhea 19453, 19454; KEGG R00258; MetaNetX MNXR95698

3. Aspartate transaminase (ASPTA), EC 2.6.1.1
   2-Oxoglutarate + L-Aspartate ⇌ L-Glutamate + Oxaloacetate  (cytosol)
   Genes: CLOINNGCF_964251825_01595 or CLOINNGCF_964251825_02435
   Rhea 21824, 21825; KEGG R00355; MetaNetX MNXR96079

4. E L-alanine-alpha-keto acid aminotransferase (ASPTA6), EC 2.6.1.12
   L-Alanine + Oxaloacetate ⇌ L-Aspartate + Pyruvate  (cytosol)
   Genes: CLOINNGCF_964251825_12160
   KEGG R00400; MetaNetX MNXR96100

5. Asparagine synthase (glutamine-hydrolysing) (ASNS1), EC 6.3.5.4
   L-Aspartate + ATP + L-Glutamine + H2O → AMP + L-Asparagine + L-Glutamate + H+ + Diphosphate  (cytosol)
   Genes: CLOINNGCF_964251825_00480 or CLOINNGCF_964251825_01215 or CLOINNGCF_964251825_09560
   Rhea 12228, 12229; KEGG R00578; MetaNetX MNXR96059

6. L-asparaginase (ASNN), EC 3.5.1.1, 3.5.1.38, 3.5.5.4
   L-Asparagine + H2O → L-Aspartate + Ammonium  (cytosol)
   Genes: CLOINNGCF_964251825_00480 or CLOINNGCF_964251825_11075
   Rhea 21016, 21017; KEGG R00485; MetaNetX MNXR96056

7. Asparagine synthetase (ASNS2), EC 6.3.1.1, 6.3.5.4
   L-Aspartate + ATP + Ammonium → AMP + L-Asparagine + H+ + Diphosphate  (cytosol)
   Genes: CLOINNGCF_964251825_18295
   Rhea 11372, 11373; KEGG R00483; MetaNetX MNXR96060

8. Aspartate racemase (ASPR), EC 5.1.1.13
   D-Aspartate ⇌ L-Aspartate  (cytosol)
   Genes: CLOINNGCF_964251825_08180
   Rhea 14973, 14974; KEGG R00491; MetaNetX MNXR96097

9. L-aspartase (ASPT), EC 4.3.1.1
   L-Aspartate → Fumarate + Ammonium  (cytosol)
   Genes: CLOINNGCF_964251825_01270
   Rhea 16601, 16602; KEGG R00490; MetaNetX MNXR96099